One subsystem of BiGGr 1038927_40, a genome-scale metabolic model of Escherichia coli O104:H4 (genome 1038927.40): 19 reactions and 25 genes.
The model file names no subsystems; reactions are grouped by the subsystem or pathway that their identifiers have in BiGG, VMH, KEGG or MetaCyc, so a group may be only a fragment of its pathway.

reaction | equation | compartment | EC | gene rule | PMID
succinyl-diaminopimelate desuccinylase | H2O + N-(3-carboxylatopropionyl)-LL-2,6-diaminopimelate(2-) → (2S,6S)-2,6-diaminopimelic acid dizwitterion + succinate(2-) | cytosol | 3.5.1.18 | IBJIGOLK_01652 | -
diaminopimelate epimerase | (2S,6S)-2,6-diaminopimelic acid dizwitterion ⇌ meso-2,6-diaminopimelic acid dizwitterion | cytosol | 5.1.1.7 | IBJIGOLK_03183 | -
diaminopimelate decarboxylase | meso-2,6-diaminopimelic acid dizwitterion + hydron → CO2 + L-lysinium(1+) | cytosol | 4.1.1.20 | IBJIGOLK_02013 | -
lysine 2,3-aminomutase | L-lysinium(1+) ⇌ (3S)-3,6-diammoniohexanoate | cytosol | 5.4.3.2 | IBJIGOLK_03585 | -
lysine decarboxylase | hydron + L-lysinium(1+) → cadaverine(2+) + CO2 | cytosol | 4.1.1.18 | IBJIGOLK_04035 or IBJIGOLK_03519 | -
homoserine kinase | ATP(4-) + L-homoserine → ADP(3-) + hydron + O-phosphonato-L-homoserine(2-) | cytosol | 2.7.1.39 | IBJIGOLK_03859 | -
aspartate kinase | L-aspartate(1-) + ATP(4-) ⇌ 4-phosphonato-L-aspartic acid(2-) + ADP(3-) | cytosol | 2.7.2.4 | IBJIGOLK_03858 or IBJIGOLK_03322 or IBJIGOLK_03411 | -
aspartate-semialdehyde dehydrogenase | L-aspartic acid 4-semialdehyde + NADP(3-) + phosphate ⇌ 4-phosphonato-L-aspartic acid(2-) + hydron + NADPH(4-) | cytosol | 1.2.1.11 | IBJIGOLK_02703 | -
dihydrodipicolinate reductase (NADPH) | (S)-2,3-dihydrodipicolinate(2-) + hydron + NADPH(4-) → NADP(3-) + (S)-2,3,4,5-tetrahydrodipicolinate(2-) | cytosol | 1.3.1.26 | IBJIGOLK_03885 | -
homoserine dehydrogenase (NADPH) | L-homoserine + NADP(3-) ⇌ L-aspartic acid 4-semialdehyde + hydron + NADPH(4-) | cytosol | 1.1.1.3 | IBJIGOLK_03322 or IBJIGOLK_03858 | -
dihydrodipicolinate synthase | L-aspartic acid 4-semialdehyde + pyruvate → (S)-2,3-dihydrodipicolinate(2-) + 2 H2O + hydron | cytosol | - | IBJIGOLK_01662 | -
L-allo-threonine dehydrogenase | L-allothreonine zwitterion + NADP(3-) ⇌ L-2-amino-3-oxobutanoic acid + hydron + NADPH(4-) | cytosol | 1.1.1.381 | IBJIGOLK_00527 | -
L-2-amino-3-oxobutanoate decarboxylation (spontaneous) | L-2-amino-3-oxobutanoic acid + hydron → ammonioacetone + CO2 | cytosol | 1.1.1.381 | none (spontaneous) | -
aminopropanol dehydrogenase reversible | ammonioacetone + hydron + NADH(2-) ⇌ (2R)-2-hydroxypropylammonium + NAD(1-) | cytosol | 1.1.1.75, 2.3.1.37 | IBJIGOLK_03327 | -
tetrahydrodipicolinate succinylase | H2O + succinyl-CoA(5-) + (S)-2,3,4,5-tetrahydrodipicolinate(2-) → coenzyme A(4-) + L-2-succinylamino-6-oxoheptanedioate(3-) | cytosol | 2.3.1.117 | IBJIGOLK_04014 | -
succinyldiaminopimelate transaminase | 2-oxoglutarate(2-) + N-(3-carboxylatopropionyl)-LL-2,6-diaminopimelate(2-) ⇌ L-glutamate(1-) + L-2-succinylamino-6-oxoheptanedioate(3-) | cytosol | 2.6.1.17 | IBJIGOLK_02626 or IBJIGOLK_00315 or IBJIGOLK_00828 or IBJIGOLK_01824 or IBJIGOLK_04815 | -
phospho-L-threonine phosphatase (periplasmic) | H2O + O-phosphonato-L-threonine(2-) → phosphate + L-threonine zwitterion | periplasm | 3.1.3 | IBJIGOLK_03446 or IBJIGOLK_04249 | -
L-allo-Threonine Aldolase | L-allothreonine zwitterion → acetaldehyde + glycine | cytosol | - | IBJIGOLK_01737 or IBJIGOLK_04778 | -
Threonine aldolase | L-threonine zwitterion → acetaldehyde + glycine | cytosol | 4.1.2.48, 4.1.2.5 | IBJIGOLK_01737 or IBJIGOLK_04778 | -

Genes: IBJIGOLK_03585, IBJIGOLK_01652, IBJIGOLK_03183, IBJIGOLK_03885, IBJIGOLK_03859, IBJIGOLK_02626, IBJIGOLK_00315, IBJIGOLK_00828, IBJIGOLK_01824, IBJIGOLK_04815, IBJIGOLK_01662, IBJIGOLK_03858, IBJIGOLK_03322, IBJIGOLK_03411, IBJIGOLK_02703, IBJIGOLK_02013, IBJIGOLK_03446, IBJIGOLK_04249, IBJIGOLK_04035, IBJIGOLK_03519, IBJIGOLK_04014, IBJIGOLK_01737, IBJIGOLK_04778, IBJIGOLK_00527, IBJIGOLK_03327

Subsystem: Threonine and Lysine Metabolism